Glycine, serine and threonine metabolism in Clostridium botulinum (strain Alaska E43 / Type E3)
Subsystem of Path2Models BMID000000141657, a genome-scale metabolic model of Clostridium botulinum (strain Alaska E43 / Type E3). It holds 25 reactions and 41 genes.
The model assigns no subsystems; reactions are grouped by the KEGG pathway of their KEGG reaction, so a group may be only a fragment of its pathway. Arrows are two-way because the pipeline did not curate directions.

- ATP + L-aspartate(1-) <-> 4-phosphonato-L-aspartic acid(2-) + ADP in the intracellular. ATP:L-aspartate 4-phosphotransferase (EC 2.7.2.4), encoded by CLH_0981 or CLH_1233 or MetaCyc_GHKO_977_MONOMER or MetaCyc_GHKO_1229_MONOMER. KEGG R00480.
- H(+) + 4-phosphonato-L-aspartic acid(2-) + NADPH <-> L-aspartate 4-semialdehyde + NADP(+) + phosphate in the intracellular. L-Aspartate-4-semialdehyde:NADP+ oxidoreductase (phosphorylating) (EC 1.2.1.11), encoded by CLH_2255 or MetaCyc_GHKO_2247_MONOMER. KEGG R02291.
- H(+) + NADH(2-) + L-aspartate 4-semialdehyde <-> L-homoserine zwitterion + NAD(+) in the intracellular. L-Homoserine:NAD+ oxidoreductase (EC 1.1.1.3), encoded by CLH_0975. KEGG R01773.
- H(+) + O-phosphonato-L-homoserine(2-) + ADP <-> ATP + L-homoserine zwitterion in the intracellular. ATP:L-homoserine O-phosphotransferase (EC 2.7.1.39), encoded by CLH_2638 or MetaCyc_GHKO_2630_MONOMER. KEGG R01771.
- H(+) + L-aspartate 4-semialdehyde + NADPH <-> L-homoserine zwitterion + NADP(+) in the intracellular. L-homoserine:NADP+ oxidoreductase (EC 1.1.1.3), encoded by CLH_0975 or MetaCyc_GHKO_971_MONOMER. KEGG R01775.
- H(+) + NADH(2-) + 3-phospho-hydroxypyruvate <-> 3-phospho-D-glycerate + NAD(+) in the intracellular. 3-Phospho-D-glycerate:NAD+ 2-oxidoreductase (EC 1.1.1.95), encoded by CLH_3217 or MetaCyc_GHKO_3205_MONOMER. KEGG R01513.
- 3-phospho-D-glycerate <-> 2-phospho-D-glycerate in the intracellular. 2-Phospho-D-glycerate 2,3-phosphomutase (EC 5.4.2.1, 5.4.2.4), encoded by CLH_2808 or CLH_3145 or MetaCyc_GHKO_2041_MONOMER or MetaCyc_GHKO_2655_MONOMER or MetaCyc_GHKO_3135_MONOMER or MetaCyc_GHKO_2799_MONOMER. KEGG R01518.
- H(+) + 3-phospho-D-glycerate + ADP <-> D-glycerate + ATP in the intracellular. ATP:(R)-glycerate 3-phosphotransferase (EC 2.7.1.31), encoded by CLH_2079 or MetaCyc_GHKO_2071_MONOMER. KEGG R01514.
- H(+) + NADH(2-) + 3-hydroxypyruvate <-> D-glycerate + NAD(+) in the intracellular. D-Glycerate:NAD+ 2-oxidoreductase (EC 1.1.1.26, 1.1.1.29, 1.1.1.79, 1.1.1.81), encoded by MetaCyc_GHKO_917_MONOMER. KEGG R01388.
- H(+) + NADH(2-) + lipoylprotein <-> dihydrolipoylprotein + NAD(+) in the intracellular. dihydrolipoylprotein:NAD+ oxidoreductase (EC 1.8.1.4), encoded by CLH_3138. KEGG R03815.
- NH4(+) + dihydrolipoylprotein + (6R)-5,10-methylenetetrahydrofolate <-> (6S)-5,6,7,8-tetrahydrofolate + S(8)-aminomethyldihydrolipoylprotein in the intracellular. S-aminomethyldihydrolipoylprotein:(6S)-tetrahydrofolate aminomethyltransferase (ammonia-forming) (EC 2.1.2.10), encoded by CLH_1018. KEGG R04125.
- (6R)-5,10-methylenetetrahydrofolate + H2O + glycine <-> L-serine + (6S)-5,6,7,8-tetrahydrofolate in the intracellular. 5,10-Methylenetetrahydrofolate:glycine hydroxymethyltransferase (EC 2.1.2.1), encoded by CLH_1018 or MetaCyc_GHKO_1014_MONOMER. KEGG R00945.
- NH4(+) + pyruvate <-> L-serine in the intracellular. L-serine ammonia-lyase (EC 4.2.1.13, 4.3.1.15, 4.3.1.17, 4.3.1.19), encoded by CLH_2859 or CLH_2860 or CLH_1007 or MetaCyc_GHKO_2850_MONOMER or MetaCyc_GHKO_2851_MONOMER. KEGG R00220.
- H(+) + CMP + 3-sn-phosphatidyl-L-serine <-> a CDP-diacylglycerol + L-serine in the intracellular. CDP-diacylglycerol:L-serine 3-phosphatidyltransferase (EC 2.7.8.8), encoded by CLH_2833 or MetaCyc_GHKO_2824_MONOMER. KEGG R01800.
- H2O + D-glyceraldehyde 3-phosphate + L-tryptophan zwitterion <-> L-serine + (1S,2R)-1-C-(indol-3-yl)glycerol 3-phosphate(2-) in the intracellular. L-serine hydro-lyase [adding 1-C-(indol-3-yl)glycerol 3-phosphate; L-tryptophan and glyceraldehyde-3-phosphate-forming] (EC 4.2.1.20), encoded by CLH_1805 or CLH_3241 or MetaCyc_GHKO_1797_MONOMER or MetaCyc_GHKO_3230_MONOMER. KEGG R02722.
- L-serine + glyoxylate <-> glycine + 3-hydroxypyruvate in the intracellular. L-Serine:glyoxylate aminotransferase (EC 2.6.1.45), encoded by CLH_1018. KEGG R00588.
- H2O + L-cystathionine dizwitterion <-> homocysteine zwitterion + L-serine in the intracellular. L-serine hydro-lyase (adding homocysteine; L-cystathionine-forming) (EC 4.2.1.22), encoded by MetaCyc_GHKO_331_MONOMER. KEGG R01290.
- homocysteine zwitterion + betaine <-> N,N-dimethylglycine zwitterion + L-methionine zwitterion in the intracellular. Trimethylaminoacetate:L-homosysteine S-methyltransferase (EC 2.1.1.5), encoded by CLH_2581. KEGG R02821.
- H2O + O-phospho-L-serine <-> L-serine + phosphate in the intracellular. O-phospho-L-serine phosphohydrolase (EC 3.1.3.2, 3.1.3.26, 3.1.3.3, 3.1.3.8), no gene assigned. KEGG R00582.
- 2 H(+) + NADH(2-) + L-2-amino-3-oxobutanoate <-> L-threonine zwitterion + NAD(+) in the intracellular. L-threonine:NAD+ oxidoreductase (EC 1.1.1.103), no gene assigned. KEGG R01465.
- NH4(+) + 2-oxobutanoate <-> L-threonine zwitterion in the intracellular. L-threonine ammonia-lyase (2-oxobutanoate-forming) (EC 4.3.1.19), encoded by CLH_1007 or MetaCyc_GHKO_1003_MONOMER. KEGG R00996.
- O-phosphonato-L-homoserine(2-) + H2O <-> L-threonine zwitterion + phosphate in the intracellular. O-phospho-L-homoserine phosphate-lyase (adding water;L-threonine-forming) (EC 4.2.3.1, 4.2.99.2), encoded by CLH_2639 or MetaCyc_GHKO_2631_MONOMER. KEGG R01466.
- H2O + L-cystathionine dizwitterion <-> NH4(+) + 2-oxobutanoate + L-cysteine zwitterion in the intracellular. L-cystathionine cysteine-lyase (deaminating; 2-oxobutanoate-forming) (EC 4.4.1.1), encoded by MetaCyc_GHKO_331_MONOMER. KEGG R01001.
- NH4(+) + hydrogen peroxide + methylglyoxal <-> ammonioacetone + H2O + dioxygen in the intracellular. aminoacetone:oxygen oxidoreductase(deaminating) (EC 1.4.3.21, 1.4.3.4), no gene assigned. KEGG R02529.
- 2-oxoglutarate + O-phospho-L-serine <-> 3-phospho-hydroxypyruvate + L-glutamate in the intracellular. 3-Phosphoserine:2-oxoglutarate aminotransferase (EC 2.6.1.52), encoded by MetaCyc_GHKO_3206_MONOMER. KEGG R04173.

Genes: CLH_2808, CLH_3145, MetaCyc_GHKO_2041_MONOMER, MetaCyc_GHKO_2655_MONOMER, MetaCyc_GHKO_3135_MONOMER, MetaCyc_GHKO_2799_MONOMER, CLH_2079, MetaCyc_GHKO_2071_MONOMER, CLH_3217, MetaCyc_GHKO_3205_MONOMER, CLH_0981, CLH_1233, MetaCyc_GHKO_977_MONOMER, MetaCyc_GHKO_1229_MONOMER, CLH_1018, MetaCyc_GHKO_1014_MONOMER, CLH_1007, MetaCyc_GHKO_1003_MONOMER, CLH_2639, MetaCyc_GHKO_2631_MONOMER, CLH_2255, MetaCyc_GHKO_2247_MONOMER, CLH_2859, CLH_2860, MetaCyc_GHKO_2850_MONOMER, MetaCyc_GHKO_2851_MONOMER, CLH_2638, MetaCyc_GHKO_2630_MONOMER, CLH_0975, MetaCyc_GHKO_971_MONOMER, CLH_3138, CLH_2833, MetaCyc_GHKO_2824_MONOMER, CLH_1805, CLH_3241, MetaCyc_GHKO_1797_MONOMER, MetaCyc_GHKO_3230_MONOMER, CLH_2581, MetaCyc_GHKO_331_MONOMER, MetaCyc_GHKO_917_MONOMER, MetaCyc_GHKO_3206_MONOMER